Transport [c, g] in Saccharomyces cerevisiae S288C
Subsystem of Model Exported from COBRA Toolbox (hongzhonglu/yeast_GEM_multi_omics_analysis), a genome-scale metabolic model of Saccharomyces cerevisiae S288C. It holds 15 reactions and 3 genes.

- GDP-alpha-D-mannose (s_0743) + GMP (s_0783) -> GDP-alpha-D-mannose (s_0744) + GMP (s_0782) in the cytoplasm. GDP-mannose antiport, encoded by VRG4 [YGL225W].
- GDP-alpha-D-mannose (s_0743) <-> GDP-alpha-D-mannose (s_0744) in the cytoplasm. GDP-alpha-D-mannose transport, encoded by VRG4 [YGL225W].
- UDP-D-galactose (s_1541) -> UDP-D-galactose (s_1542) in the cytoplasm. UDPgalactose transport, encoded by HUT1 [YPL244C].
- GDP (s_0740) <-> GDP (s_0739) in the cytoplasm. GDP transport, no gene assigned.
- H+ (s_0794) <-> H+ (s_0797) in the cytoplasm. H+ diffusion, no gene assigned.
- H2O (s_0803) <-> H2O (s_0806) in the cytoplasm. water diffusion, no gene assigned.
- ceramide backbone (s_3721) -> ceramide backbone (s_3722) in the cytoplasm. ceramide transport, no gene assigned. pseudo-reaction part of the SLIMEr formalism (PR #112); units in mg/gDWh
- inositol phosphomannosylinositol phosphoceramide backbone (s_0859) -> inositol phosphomannosylinositol phosphoceramide backbone (s_3723) in the cytoplasm. inositol phosphomannosylinositol phosphoceramide transport, no gene assigned. pseudo-reaction part of the SLIMEr formalism (PR #112); units in mg/gDWh
- inositol-P-ceramide backbone (s_0892) -> inositol-P-ceramide backbone (s_3724) in the cytoplasm. inositol-P-ceramide transport, no gene assigned. pseudo-reaction part of the SLIMEr formalism (PR #112); units in mg/gDWh
- mannosylinositol phosphorylceramide backbone (s_1114) -> mannosylinositol phosphorylceramide backbone (s_3725) in the cytoplasm. mannosylinositol phosphorylceramide transport, no gene assigned. pseudo-reaction part of the SLIMEr formalism (PR #112); units in mg/gDWh
- H2O + Ca(2+) + ATP -> H+ + phosphate + Ca(2+) + ADP in the cytoplasm. Calcium-transporting ATPase 2 (EC 3.6.3.8) (Golgi Ca(2+)-ATPase), encoded by PMR1 [YGL167C]. added after new annotation (PR #142)
- phosphate (s_1322) <-> phosphate (s_1325) in the cytoplasm. phosphate transport, no gene assigned.
- UDP (s_1538) <-> UDP (s_1539) in the cytoplasm. UDP transport, no gene assigned. added after Gapfilling (PR #185); unknown transporter
- UMP (s_1545) <-> UMP (s_1546) in the cytoplasm. UMP transport, no gene assigned.
- UDP-N-acetyl-alpha-D-glucosamine (s_1544) <-> UDP-N-acetyl-alpha-D-glucosamine (s_4025) in the cytoplasm. UDP-N-acetyl-alpha-D-glucosamine transport, no gene assigned.